Inorganic Ion Transport and Metabolism in an organism or community that the file does not name
Subsystem of yeast (arianccbasile/FBA_OLISSIPO_Winter_School), a genome-scale metabolic model of an organism or community that the file does not name. It holds 29 reactions and 16 genes.
The model file names no subsystems; reactions are grouped by the subsystem or pathway that their identifiers have in BiGG, VMH, KEGG or MetaCyc, so a group may be only a fragment of its pathway.

1. Arsenate reductase (ASR), EC 1.20.4.1
   Arsenate + 2 Reduced glutathione → Arsenite + Oxidized glutathione + H2O  (cytosol)

2. Calcium (Ca+2) transport out via proton antiport (periplasm) (CA2t3pp)
   Calcium [cytosol] + H+ [periplasm] → H+ [cytosol] + Calcium [periplasm]
   Genes: sp_Q99385_VCX1_YEAST

3. Calcium / sodium antiporter (1:1) (CAt6pp)
   Calcium [cytosol] + Sodium [periplasm] ⇌ Sodium [cytosol] + Calcium [periplasm]
   Genes: sp_Q12424_YD206_YEAST

4. Chloride transport out via proton antiport (2:1) (periplasm) (CLt3_2pp)
   H+ [cytosol] + 2 Chloride [periplasm] → 2 Chloride [cytosol] + H+ [periplasm]
   Genes: sp_P37020_GEF1_YEAST

5. Copper (Cu+2) ABC transporter (periplasm) (CU2abcpp), EC 3.6.3.4
   ATP [cytosol] + Cu2+ [cytosol] + H2O [cytosol] → ADP [cytosol] + H+ [cytosol] + Phosphate [cytosol] + Cu2+ [periplasm]
   Genes: sp_P38360_ATU1_YEAST

6. FMNH2-dependent monooxygenase (methanesulfonate) (FDMO2), EC 1.14.14.5
   Reduced FMN + Methanesulfonate + O2 → Formaldehyde + FMN + H+ + H2O + Sulfite  (cytosol)

7. Iron (II) transport via ABC system (periplasm) (FE2abcpp)
   ATP [cytosol] + H2O [cytosol] + Fe2+ [periplasm] → ADP [cytosol] + Fe2+ [cytosol] + H+ [cytosol] + Phosphate [cytosol]
   Genes: G_sp_P38860_MTG2_YEAST or sp_P53742_NOG2_YEAST

8. Fe-enterobactin transport via ABC system (periplasm) (FEENTERabcpp), EC 3.6.3.34
   ATP [cytosol] + H2O [cytosol] + Fe-enterobactin [periplasm] → ADP [cytosol] + Fe-enterobactin [cytosol] + H+ [cytosol] + Phosphate [cytosol]
   Genes: sp_P16521_EF3A_YEAST

9. Fe-enterobactin reduction (Fe(III)-unloading) (FEENTERR3)
   2 Fe-enterobactin + Reduced riboflavin → 2 Enterochelin + 2 Fe2+ + 2 H+ + Riboflavin  (cytosol)

10. Enterochelin Esterase (ENTERES), EC 3.1.1
   Enterochelin + 3 H2O → 3 2,3-dihydroxybenzoylserine + 3 H+  (cytosol)

11. Enterochelin transport (secretion periplasm) (FEENTERtex)
   Enterochelin [periplasm] + H+ [periplasm] → H+ [cytosol] + Enterochelin [extracellular space]

12. Magnesium (Mg+2) transport in/out via proton antiport (periplasm) (MG2t3_2pp)
   2 H+ [cytosol] + Magnesium [periplasm] ⇌ Magnesium [cytosol] + 2 H+ [periplasm]

13. Magnesium (Mg+2) ABC transporter (ubtake, periplasm) (MG2uabcpp), EC 3.6.3.2
   ATP [cytosol] + H2O [cytosol] + Magnesium [periplasm] → ADP [cytosol] + H+ [cytosol] + Magnesium [cytosol] + Phosphate [cytosol]
   Genes: sp_P39986_ATC6_YEAST

14. Manganese (Mn+2) transport out via proton antiport (periplasm) (MN2t3pp)
   Mn2+ [cytosol] + H+ [periplasm] → H+ [cytosol] + Mn2+ [periplasm]
   Genes: G_sp_P20107_ZRC1_YEAST or sp_P32798_COT1_YEAST or sp_Q03455_MSC2_YEAST

15. Nitrious oxide transport (diffusion) (N2Otpp)
   Nitrous oxide [periplasm] ⇌ Nitrous oxide [cytosol]
   Genes: none (spontaneous)

16. Sodium transport out via proton antiport (cytoplasm to periplasm) (NAt3pp)
   Sodium [cytosol] + H+ [periplasm] → H+ [cytosol] + Sodium [periplasm]
   Genes: sp_P40309_KHA1_YEAST

17. Ammonia reversible transport (periplasm) (NH4tpp)
   Ammonium [periplasm] ⇌ Ammonium [cytosol]
   Genes: none (spontaneous)

18. Nitrite transport in via proton symport, reversible (periplasm) (NO2t2rpp)
   H+ [periplasm] + Nitrite [periplasm] ⇌ H+ [cytosol] + Nitrite [cytosol]

19. Sulfate transport via ABC system (periplasm) (SULabcpp), EC 3.6.3.25
   ATP [cytosol] + H2O [cytosol] + Sulfate [periplasm] → ADP [cytosol] + H+ [cytosol] + Phosphate [cytosol] + Sulfate [cytosol]
   Genes: sp_Q03195_RLI1_YEAST

20. Cadmium (Cd+2) transport out via proton antiport (periplasm) (CD2t3pp)
   Cadmium [cytosol] + H+ [periplasm] → H+ [cytosol] + Cadmium [periplasm]
   Genes: G_sp_P20107_ZRC1_YEAST or sp_P32798_COT1_YEAST or sp_Q03455_MSC2_YEAST

21. Cadmium (+2) transport in via permease (no H+) (CD2tpp)
   Cadmium [periplasm] → Cadmium [cytosol]

22. Cobalt II transport via ABC system periplasm I (Cobalt2abcppI)
   ATP [cytosol] + H2O [cytosol] + Co2+ [periplasm] → ADP [cytosol] + Co2+ [cytosol] + H+ [cytosol] + Phosphate [cytosol]
   Genes: sp_P43535_GCN20_YEAST

23. Cobalt (Co+2) transport out via proton antiport (periplasm) (COBALT2t3pp)
   Co2+ [cytosol] + H+ [periplasm] → H+ [cytosol] + Co2+ [periplasm]
   Genes: G_sp_P20107_ZRC1_YEAST or sp_P32798_COT1_YEAST or sp_Q03455_MSC2_YEAST

24. Potassium transport in via proton symport (periplasm) (Kt2pp)
   H+ [periplasm] + Potassium [periplasm] → H+ [cytosol] + Potassium [cytosol]
   Genes: sp_P28584_TRK2_YEAST

25. Potassium transport out via proton antiport (periplasm) (Kt3pp)
   Potassium [cytosol] + H+ [periplasm] → H+ [cytosol] + Potassium [periplasm]

26. Nickle (Ni+2) transport out via proton antiport (periplasm) (NI2t3pp)
   Nickel [cytosol] + H+ [periplasm] → H+ [cytosol] + Nickel [periplasm]
   Genes: G_sp_P20107_ZRC1_YEAST or sp_P32798_COT1_YEAST or sp_Q03455_MSC2_YEAST

27. Nickel transport via ABC system (uptake, periplasm) (NI2uabcpp), EC 3.6.3.24
   ATP [cytosol] + H2O [cytosol] + Nickel [periplasm] → ADP [cytosol] + H+ [cytosol] + Nickel [cytosol] + Phosphate [cytosol]
   Genes: sp_P43535_GCN20_YEAST

28. Zinc (Zn+2) transport out via proton antiport (periplasm) (ZN2t3pp)
   Zinc [cytosol] + H+ [periplasm] → H+ [cytosol] + Zinc [periplasm]
   Genes: G_sp_P20107_ZRC1_YEAST or sp_P32798_COT1_YEAST or sp_Q03455_MSC2_YEAST

29. Zinc (Zn+2) transport via ABC system (periplasm) (ZNabcpp), EC 3.6.3.5
   ATP [cytosol] + H2O [cytosol] + Zinc [periplasm] → ADP [cytosol] + H+ [cytosol] + Phosphate [cytosol] + Zinc [cytosol]
   Genes: G_sp_P40024_ARB1_YEAST or sp_P43535_GCN20_YEAST